One subsystem of Leptolyngbya_sp.O-77 (paromita98/RECONSTRUCTION-OF-GENOME-SCALE-METABOLIC-MODEL), a genome-scale metabolic model of an organism or community that the file does not name: 18 reactions and 6 genes.

- H+ + Pyruvate + TPP → CO2 + 2-Hydroxyethyl-ThPP in the cytosol. pyruvate:thiamin diphosphate acetaldehydetransferase (decarboxylating) (EC 1.2.4.1), encoded by (NZ_AP017367_1_1410328_1409810 or NZ_AP017367_1_3816554_3815529) and (NZ_AP017367_1_1608690_1607074 or NZ_AP017367_1_5029535_5028120) and NZ_AP017367_1_29956_28976.
- NAD + Ethanol ⇌ H+ + NADH + Acetaldehyde in the cytosol. Ethanol:NAD+ oxidoreductase (EC 1.1.1.1), encoded by NZ_AP017367_1_4647411_4644808.
- NAD + Glycerol ⇌ H+ + NADH + D-Glyceraldehyde in the cytosol. Glycerol:NAD+ oxidoreductase (EC 1.1.1.1), encoded by NZ_AP017367_1_4647411_4644808.
- NAD + Retinol ⇌ H+ + NADH + Retinal in the cytosol. Retinol:NAD+ oxidoreductase (EC 1.1.1.1), encoded by NZ_AP017367_1_4647411_4644808.
- H+ + NADH + Propanal ⇌ NAD + Optal in the cytosol. Propane-1,3-diol:NAD+ 1-oxidoreductase (EC 1.1.1.1), encoded by NZ_AP017367_1_4647411_4644808.
- NAD + 2-phenylethanol ⇌ H+ + NADH + alpha-Tolualdehyde in the cytosol. Phenylethylalcohol:NAD+ oxidoreductase (EC 1.1.1.1), encoded by NZ_AP017367_1_4647411_4644808.
- NAD + Tyrosol ⇌ H+ + NADH + 4-Hydroxyphenylacetaldehyde in the cytosol. 4-Hydroxyphenylethanol:NAD+ oxidoreductase (EC 1.1.1.1), encoded by NZ_AP017367_1_4647411_4644808.
- NAD + 5beta-Cholestane-3alpha,7alpha,26-triol ⇌ H+ + NADH + 3alpha,7alpha-Dihydroxy-5beta-cholestan-26-al in the cytosol. rxn03282 (EC 1.1.1.1), encoded by NZ_AP017367_1_4647411_4644808.
- NAD + 3,4-Dihydroxyphenylethyleneglycol ⇌ H+ + NADH + 3,4-Dihydroxymandelaldehyde in the cytosol. 3,4-Dihydroxyphenylethyleneglycol:NAD+ oxidoreductase (EC 1.1.1.1), encoded by NZ_AP017367_1_4647411_4644808.
- NAD + Isoamyl alcohol ⇌ H+ + NADH + 3-Methylbutanal in the cytosol. 3-Methylbutanol:NAD(P) oxidoreductase (EC 1.1.1.1), encoded by NZ_AP017367_1_4647411_4644808.
- NAD + 1-Naphthalenemethanol ⇌ H+ + NADH + 1-Naphthaldehyde in the cytosol. 1-hydroxymethylnaphthalene:NAD+ oxidoreductase (EC 1.1.1.1), encoded by NZ_AP017367_1_4647411_4644808.
- NAD + (2-Naphthyl)methanol ⇌ H+ + NADH + 2-Naphthaldehyde in the cytosol. (2-naphthyl)methanol:NAD+ oxidoreductase (EC 1.1.1.1), encoded by NZ_AP017367_1_4647411_4644808.
- H+ + NADH + Chloral hydrate → H2O + NAD + Trichloroethanol in the cytosol. Trichloroethanol:NAD+ oxidoreductase (EC 1.1.1.1), encoded by NZ_AP017367_1_4647411_4644808.
- H+ + NADH + Aldophosphamide ⇌ NAD + Alcophosphamide in the cytosol. alcophosphamide:NAD+ oxidoreductase (EC 1.1.1.1), encoded by NZ_AP017367_1_4647411_4644808.
- NAD + 2-Phenyl-1,3-propanediol monocarbamate ⇌ H+ + NADH + 3-Carbamoyl-2-phenylpropionaldehyde in the cytosol. 2-phenyl-1,3-propanediol monocarbamate:NAD+ oxidoreductase (EC 1.1.1.1), encoded by NZ_AP017367_1_4647411_4644808.
- NAD + 4-Hydroxy-5-phenyltetrahydro-1,3-oxazin-2-one ⇌ H+ + NADH + 5-Phenyl-1,3-oxazinane-2,4-dione in the cytosol. 4-hydroxy-5-phenyltetrahydro-1,3-oxazin-2-one:NAD+ oxidoreductase (EC 1.1.1.1), encoded by NZ_AP017367_1_4647411_4644808.
- NAD + trans-3-Chloro-2-propene-1-ol ⇌ H+ + NADH + 3-Chloroallyl aldehyde in the cytosol. trans-3-Chloro-2-propene-1-ol:NAD+ oxidoreductase (EC 1.1.1.1), encoded by NZ_AP017367_1_4647411_4644808.
- NAD + cis-3-Chloro-2-propene-1-ol ⇌ H+ + NADH + cis-3-Chloroallyl aldehyde in the cytosol. cis-3-Chloro-2-propene-1-ol:NAD+ oxidoreductase (EC 1.1.1.1), encoded by NZ_AP017367_1_4647411_4644808.

Subsystem: L-methionine degradation III